A KEGG organism pathway
Organism: Methylomonas sp. UP202 (Prokaryotes > Bacteria > other Gammaproteobacteria > Methylomonas)
The steps and any description are KEGG's general ones. This genome's genes are matched to them by orthology.
Only part of this genome's gene assignments is listed here.

[Interactions and regulation (reference wiring, genes placed by orthology)]
- blaOXA inhibits beta-Lactam antibiotics.
- beta-Lactam antibiotics inhibits QC632_01720 [mrcA], mrdA, QC632_22980 [ftsI] and the complex of QC632_00535 [acrB] + QC632_19970 [acrA] + QC632_16730 [tolC].

[Genes]
- nagZ (QC632_13995): (GenBank) beta-N-acetylhexosaminidase [K01207; EC 3.2.1.52]
- QC632_19970: efflux RND transporter periplasmic adaptor subunit [K03585]
- QC632_22980: penicillin-binding protein 2 [K03587; EC 3.4.16.4]
- QC632_01720: penicillin-binding protein 1A [K05366; EC 2.4.99.28, 3.4.16.4]
- mrdA (QC632_02365): (GenBank) penicillin-binding protein 2 [K05515; EC 3.4.16.4]
- QC632_16730: TolC family protein [K12340]
- blaOXA (QC632_13320): (GenBank) class D beta-lactamase [K17838; EC 3.5.2.6]
- blaOXA (QC632_16255): (GenBank) class D beta-lactamase [K17838; EC 3.5.2.6]
- QC632_00535: efflux RND transporter permease subunit [K18138]

The pathway described above: beta-Lactam resistance - Methylomonas sp. UP202
KEGG pathway meup01501
Class: Human Diseases > Drug resistance: antimicrobial
